One subsystem of Path2Models BMID000000142780, a genome-scale metabolic model of Fibrella aestuarina BUZ 2: 2 reactions and 1 gene.
The model assigns no subsystems; reactions are grouped by the KEGG pathway of their KEGG reaction, so a group may be only a fragment of its pathway. Arrows are two-way because the pipeline did not curate directions.

1. trans-3-Chloro-2-propene-1-ol:NAD+ oxidoreductase, EC 1.1.1.1
   H(+) + NADH(2-) + trans-3-Chloroallyl aldehyde ⇌ 3-chloroprop-2-en-1-ol + NAD(+)  (intracellular)
   Genes: FAES_5031

2. cis-3-chloro-2-propene-1-ol:NAD+ oxidoreductase, EC 1.1.1.1
   H(+) + NADH(2-) + cis-3-Chloroallyl aldehyde ⇌ cis-3-chloroprop-2-en-1-ol + NAD(+)  (intracellular)
   Genes: FAES_5031

Subsystem: Chloroalkane and chloroalkene degradation